A KEGG organism pathway
Organism: Sphingobacterium paramultivorum (Prokaryotes > Bacteria > Bacteroidota > Sphingobacterium)
Derived from the reference map by orthology, which does not show that the pathway is active here.
Only part of this genome's gene assignments is listed here.

[Reactions]
* L-Aspartate => 4-Phospho-L-aspartate. ATP + L-Aspartate <=> ADP + 4-Phospho-L-aspartate (R00480, EC 2.7.2.4). Catalysed by bifunctional aspartokinase / homoserine dehydrogenase 1: thrA (HS960_24375).
* (2S,4S)-4-Hydroxy-2,3,4,5-tetrahydrodipicolinate => 2,3,4,5-Tetrahydrodipicolinate. 2,3,4,5-Tetrahydrodipicolinate + NAD+ + H2O <=> (2S,4S)-4-Hydroxy-2,3,4,5-tetrahydrodipicolinate + NADH + H+ (R04198, EC 1.17.1.8). Catalysed by 4-hydroxy-tetrahydrodipicolinate reductase: dapB (HS960_04845), dapB (HS960_08620), dapB (HS960_22255).
* (2S,4S)-4-Hydroxy-2,3,4,5-tetrahydrodipicolinate => 2,3,4,5-Tetrahydrodipicolinate. 2,3,4,5-Tetrahydrodipicolinate + NADP+ + H2O <=> (2S,4S)-4-Hydroxy-2,3,4,5-tetrahydrodipicolinate + NADPH + H+ (R04199, EC 1.17.1.8). Catalysed by 4-hydroxy-tetrahydrodipicolinate reductase: dapB.
* L-Aspartate 4-semialdehyde => L-Homoserine. L-Homoserine + NAD+ <=> L-Aspartate 4-semialdehyde + NADH + H+ (R01773, EC 1.1.1.3). Catalysed by bifunctional aspartokinase / homoserine dehydrogenase 1: thrA.
* L-Aspartate 4-semialdehyde => L-Homoserine. L-Homoserine + NADP+ <=> L-Aspartate 4-semialdehyde + NADPH + H+ (R01775, EC 1.1.1.3). Catalysed by bifunctional aspartokinase / homoserine dehydrogenase 1: thrA.
* L-Citrulline + L-Aspartate => N-(L-Arginino)succinate. ATP + L-Citrulline + L-Aspartate <=> AMP + Diphosphate + N-(L-Arginino)succinate (R01954, EC 6.3.4.5). Catalysed by argininosuccinate synthase: argG (HS960_18005).
* 2-Dehydro-3-deoxy-D-arabino-heptonate 7-phosphate => 3-Dehydroquinate. 2-Dehydro-3-deoxy-D-arabino-heptonate 7-phosphate <=> 3-Dehydroquinate + Orthophosphate (R03083, EC 4.2.3.4). Catalysed by 3-dehydroquinate synthase: aroB (HS960_11000).
* Phosphoenolpyruvate => Pyruvate. ATP + Pyruvate <=> ADP + Phosphoenolpyruvate (R00200, EC 2.7.1.40). Catalysed by pyruvate kinase: pyk (HS960_18465).
* L-Threonine => 2-Oxobutanoate. L-Threonine <=> 2-Oxobutanoate + Ammonia (R00996, EC 4.3.1.19). Catalysed by threonine dehydratase: ilvA (HS960_22875).
* Indoleglycerol phosphate => L-Tryptophan. L-Serine + Indoleglycerol phosphate <=> L-Tryptophan + D-Glyceraldehyde 3-phosphate + H2O (R02722, EC 4.2.1.20). Catalysed by tryptophan synthase alpha chain: HS960_16710.
* Phenylpyruvate => L-Phenylalanine. L-Phenylalanine + 2-Oxoglutarate <=> Phenylpyruvate + L-Glutamate (R00694, EC 2.6.1.9). Catalysed by histidinol-phosphate aminotransferase: hisC (HS960_17500).
* 3-(4-Hydroxyphenyl)pyruvate => L-Tyrosine. L-Tyrosine + 2-Oxoglutarate <=> 3-(4-Hydroxyphenyl)pyruvate + L-Glutamate (R00734, EC 2.6.1.9). Catalysed by histidinol-phosphate aminotransferase: hisC.
* D-erythro-1-(Imidazol-4-yl)glycerol 3-phosphate => 3-(Imidazol-4-yl)-2-oxopropyl phosphate. D-erythro-1-(Imidazol-4-yl)glycerol 3-phosphate <=> 3-(Imidazol-4-yl)-2-oxopropyl phosphate + H2O (R03457, EC 4.2.1.19). Catalysed by imidazoleglycerol-phosphate dehydratase / histidinol-phosphatase: hisB (HS960_17495).
* 3-(Imidazol-4-yl)-2-oxopropyl phosphate => L-Histidinol phosphate. L-Histidinol phosphate + 2-Oxoglutarate <=> 3-(Imidazol-4-yl)-2-oxopropyl phosphate + L-Glutamate (R03243, EC 2.6.1.9). Catalysed by histidinol-phosphate aminotransferase: hisC.
* L-Histidinol phosphate => L-Histidinol. L-Histidinol phosphate + H2O <=> L-Histidinol + Orthophosphate (R03013, EC 3.1.3.15). Catalysed by imidazoleglycerol-phosphate dehydratase / histidinol-phosphatase: hisB.
* L-Serine => Pyruvate. L-Serine <=> Pyruvate + Ammonia (R00220, EC 4.3.1.19). Catalysed by threonine dehydratase: ilvA.

This pathway is Biosynthesis of amino acids - Sphingobacterium paramultivorum.
KEGG pathway spay01230
Class: Pathway map

[Modules complete in this genome]
* Isoleucine biosynthesis, threonine => 2-oxobutanoate => isoleucine (M00570)
